LR_RA (itsamit/BovineGut): Drug metabolism - other enzymes
Organism: an organism or community that the file does not name
5 reactions and 6 genes.
The model file names no subsystems; reactions are grouped by the subsystem or pathway that their identifiers have in BiGG, VMH, KEGG or MetaCyc, so a group may be only a fragment of its pathway.

1. 5,6-dihydro-5-fluorouracil amidohydrolase (rxn11755_c0ra), EC 3.5.2.2
   5-Fluorodihydrouracil + H2O <-> 2-Fluoro-3-ureidopropionic acid + H+  (c0ra)
   Genes: fig|6666666.1104744.peg.3159

2. 5 fluorouridine monophosphate diphosphate phospho alpha D ribosyl transferase (rxn11759_c0ra), EC 2.4.2.10
   5-FU + PRPP <-> 5-Fluorouridine monophosphate + PPi  (c0ra)
   Genes: fig|6666666.1104744.peg.279 or fig|6666666.1104744.peg.4255

3. 5'-deoxy-5-fluorocytidine aminohydrolase (rxn11749_c0ra), EC 3.5.4.5
   5'-Deoxy-5-fluorocytidine + H2O + H+ <-> Doxifluridine + NH3  (c0ra)
   Genes: fig|6666666.1104744.peg.3470

4. 5 fluorouridine monophosphate diphosphate phospho alpha D ribosyl transferase (rxn11759_c0lr), EC 2.4.2.10
   5-FU + PRPP <-> 5-Fluorouridine monophosphate + PPi  (c0lr)
   Genes: fig|6666666.1104740.peg.1013

5. 5'-deoxy-5-fluorocytidine aminohydrolase (rxn11749_c0lr), EC 3.5.4.5
   5'-Deoxy-5-fluorocytidine + H2O + H+ <-> Doxifluridine + NH3  (c0lr)
   Genes: fig|6666666.1104740.peg.121